output_orthofinder_from_IAI1 (PaulineGHG/aucomana): fucose degradation
Organism: an organism or community that the file does not name
4 reactions and 4 genes.

- α-L-fucopyranose <=> L-fuculose in the cytosol. L-fucose isomerase, encoded by EC042_3001.
- L-fuculose + ATP => H+ + L-fuculose 1-phosphate + ADP in the cytosol. L-fuculokinase, encoded by EC042_3002.
- L-fuculose 1-phosphate => glycerone phosphate + (S)-lactaldehyde in the cytosol. L-fuculose-1-phosphate aldolase, encoded by EC042_2998.
- α-L-fucopyranose <=> β-L-fucopyranose in the cytosol. L-fucose mutarotase, encoded by EC042_3003.

Genes: EC042_3001, EC042_2998, EC042_3002, EC042_3003